bin_48 (msysbio/microbetag): Other Amino Acid Metabolism
Organism: an organism or community that the file does not name
4 reactions and 3 genes.
The model file names no subsystems; reactions are grouped by the subsystem or pathway that their identifiers have in BiGG, VMH, KEGG or MetaCyc, so a group may be only a fragment of its pathway.

- Acetamide + H2O → Acetate + Ammonium in the cytosol. Amidase (EC 3.5.1.4), encoded by SCN18_26_2_15_R4_B_scaffold_14_209429_210235__. Rhea 45048, 45049; KEGG R00321; MetaNetX MNXR95815.
- Choline + NAD+ → Betaine aldehyde + H+ + NADH in the cytosol. Choline dehydrogenase (EC 1.1.1.1), encoded by SCN18_26_2_15_R4_B_scaffold_34_185520_187196__. Rhea 33051, 33052; KEGG R08557; MetaNetX MNXR96697.
- L-Alanine + Reduced glutathione → Cys Gly + 5 L Glutamyl L alanine in the cytosol. G glutamyltransferase (EC 2.3.2.2), encoded by SCN18_26_2_15_R4_B_scaffold_397_135099_136817__. MetaNetX MNXR100451.
- H+ + Ammonium hydroxide ⇌ H2O + Ammonium in the cytosol. NH4OH dissociation, no gene assigned. MetaNetX MNXR101949.